De Novo Triacylglycerol Biosynthesis TG(19:0/i-24:0/16:0) (SMP0101759, PW102799)

Organism: Mus musculus
Category: Metabolite Pathway / Metabolic
Propagated by homology from SMP0033577

Reactions and transport:
1. NADH + Dihydroxyacetone phosphate + Hydrogen Ion => NAD + Glycerol 3-phosphate; enzyme: Glycerol-3-phosphate dehydrogenase [NAD(+)], cytoplasmic (Gpd1)
2. Nonadecanoyl-CoA + Glycerol 3-phosphate => Coenzyme A + LPA(19:0/0:0); enzyme: Glycerol-3-phosphate acyltransferase 1, mitochondrial (Gpam)
3. Transport: LPA(19:0/0:0) [Mitochondrial Outer Membrane] => LPA(19:0/0:0) [Endoplasmic Reticulum Membrane]
4. Isotetracosanoyl-CoA + LPA(19:0/0:0) => Coenzyme A + PA(19:0/i-24:0); enzyme: 1-acyl-sn-glycerol-3-phosphate acyltransferase beta (Agpat2)
5. Water + PA(19:0/i-24:0) => DG(19:0/i-24:0/0:0) + Phosphate; enzyme: Phosphatidate phosphatase LPIN1 (Lpin1)
6. DG(19:0/i-24:0/0:0) + Palmityl-CoA => Coenzyme A + TG(19:0/i-24:0/16:0); enzyme: Diacylglycerol O-acyltransferase 1 (Dgat1)

Linked pathways:
Glycolysis via Dihydroxyacetone phosphate

Proteins:
Diacylglycerol O-acyltransferase 1 (Dgat1, Q9Z2A7); Glycerol-3-phosphate acyltransferase 1, mitochondrial (Gpam, Q61586); Phosphatidate phosphatase LPIN1 (Lpin1, Q91ZP3); 1-acyl-sn-glycerol-3-phosphate acyltransferase beta (Agpat2, Q8K3K7); Glycerol-3-phosphate dehydrogenase [NAD(+)], cytoplasmic (Gpd1, P13707)

Metabolites:
Coenzyme A; DG(19:0/i-24:0/0:0); Dihydroxyacetone phosphate; Glycerol 3-phosphate; Hydrogen Ion; Isotetracosanoyl-CoA; LPA(19:0/0:0); NAD; NADH; Nonadecanoyl-CoA; PA(19:0/i-24:0); Palmityl-CoA; Phosphate; TG(19:0/i-24:0/16:0); Water

Description:
A triglyceride (TG, triacylglycerol, TAG, or triacylglyceride) is an ester derived from glycerol and three fatty acids. Triglycerides are the main constituents of body fat in humans and other animals, as well as vegetable fat. They are also present in the blood to enable the bidirectional transference of adipose fat and blood glucose from the liver, and are a major component of human skin oils (Wikipedia). De novo biosynthesis of triglycerides is also known as the phosphatidic acid pathway, and it is mainly associated with the liver and adipose tissue. All membrane-localized enzymes are coloured dark green in the image. First, dihydroxyacetone phosphate (or glycerone phosphate) from glycolysis is used by the cytosolic enzyme glycerol-3-phosphate dehydrogenase [NAD(+)] to synthesize sn-glycerol 3-phosphate. Second, the mitochondrial outer membrane enzyme glycerol-3-phosphate acyltransferase esterifies an acyl-group to the sn-1 position of sn-glycerol 3-phosphate to form 1-acyl-sn-glycerol 3-phosphate (lysophosphatidic acid or LPA). The next three steps are localized to the endoplasmic reticulum membrane. The enzyme 1-acyl-sn-glycerol-3-phosphate acyltransferase converts LPA into phosphatidic acid (1,2-diacyl-sn-glycerol 3-phosphate) by esterifying an acyl-group to the sn-2 position of the glycerol backbone. Next, magnesium-dependent phosphatidate phosphatase catalyzes the conversion of phosphatidic acid into diacylglycerol. Last, the enzyme diacylglycerol O-acyltransferase synthesizes triacylglycerol from diacylglycerol and a fatty acyl-CoA.

References:
PMID 8944226, PMID 3027100, PMID 3755721, PMID 3015943, PMID 11792863, PMID 11138012, PMID 16141072